GCA_900447045.1 (dienerlab/2026_strain_course): heterolactic fermentation
Organism: an organism or community that the file does not name
82 reactions and 24 genes.

reaction | equation | compartment | EC | gene rule | PMID
ATP:D-glucose 6-phosphotransferase | D-Glucose + ATP → H+ + ADP + D-glucose-6-phosphate | cytosol | 2.7.1.1, 2.7.1.2 | UAWH01000006_1_11 | -
D-glucose-6-phosphate aldose-ketose-isomerase | D-glucose-6-phosphate ⇌ D-fructose-6-phosphate | cytosol | 5.3.1.9 | UAWH01000014_1_148 or UAWH01000014_1_174 | -
beta-D-Glucose 6-phosphate ketol-isomerase | beta-D-Glucose 6-phosphate ⇌ D-fructose-6-phosphate | cytosol | 5.3.1.9 | UAWH01000014_1_148 or UAWH01000014_1_174 | -
alpha-D-Glucose 6-phosphate ketol-isomerase | D-glucose-6-phosphate ⇌ beta-D-Glucose 6-phosphate | cytosol | 5.3.1.9 | UAWH01000014_1_148 or UAWH01000014_1_174 | -
2-phospho-D-glycerate hydro-lyase (phosphoenolpyruvate-forming) | 2-Phospho-D-glycerate ⇌ H2O + Phosphoenolpyruvate | cytosol | 4.2.1.11 | UAWH01000014_1_284 or UAWH01000018_1_239 | -
ATP:pyruvate 2-O-phosphotransferase | H+ + ADP + Phosphoenolpyruvate → Pyruvate + ATP | cytosol | 2.7.1.40 | UAWH01000005_1_385 or UAWH01000005_1_42 | -
(S)-Lactate:NAD+ oxidoreductase | NAD + L-Lactate ⇌ H+ + Pyruvate + NADH | cytosol | 1.1.1.27 | UAWH01000005_1_792 or UAWH01000007_1_3 | -
GTP:pyruvate 2-O-phosphotransferase | H+ + Phosphoenolpyruvate + GDP → Pyruvate + GTP | cytosol | 2.7.1.40 | UAWH01000005_1_385 or UAWH01000005_1_42 | -
CTP:pyruvate 2-O-phosphotransferase | H+ + Phosphoenolpyruvate + CDP → Pyruvate + CTP | cytosol | 2.7.1.40 | UAWH01000005_1_385 or UAWH01000005_1_42 | -
UTP:pyruvate 2-O-phosphotransferase | H+ + UDP + Phosphoenolpyruvate → Pyruvate + UTP | cytosol | 2.7.1.40 | UAWH01000005_1_385 or UAWH01000005_1_42 | -
ITP:pyruvate 2-O-phosphotransferase | H+ + Phosphoenolpyruvate + IDP → Pyruvate + ITP | cytosol | 2.7.1.40 | UAWH01000005_1_385 or UAWH01000005_1_42 | -
ITP:D-glucose 6-phosphotransferase | D-Glucose + ITP → H+ + D-glucose-6-phosphate + IDP | cytosol | 2.7.1.1, 2.7.1.2 | UAWH01000006_1_11 | -
ITP:D-fructose 6-phosphotransferase | ITP + D-Fructose → H+ + IDP + D-fructose-6-phosphate | cytosol | 2.7.1.1, 2.7.1.2 | UAWH01000006_1_11 | -
ITP:D-mannose 6-phosphotransferase | ITP + D-Mannose → H+ + IDP + D-mannose-6-phosphate | cytosol | 2.7.1.1, 2.7.1.2 | UAWH01000006_1_11 | -
ITP:D-glucosamine 6-phosphotransferase | ITP + GLUM → H+ + IDP + D-Glucosamine phosphate | cytosol | 2.7.1.1, 2.7.1.2 | UAWH01000006_1_11 | -
ITP:D-hexose 6-phosphotransferase | ITP + D-Hexose → IDP + D-Hexose 6-phosphate | cytosol | 2.7.1.1, 2.7.1.2 | UAWH01000006_1_11 | -
ITP:D-hexose 6-phosphotransferase | ITP + Sorbitol → H+ + IDP + Sorbitol 6-phosphate | cytosol | 2.7.1.1, 2.7.1.2 | UAWH01000006_1_11 | -
ITP:D-glucose 6-phosphotransferase | ITP + ALPHA-D-GLUCOSE → H+ + IDP + 6-O-phosphonato-alpha-D-glucopyranose | cytosol | 2.7.1.1, 2.7.1.2 | UAWH01000006_1_11 | -
alpha-D-Glucose 6-phosphate ketol-isomerase | 6-O-phosphonato-alpha-D-glucopyranose ⇌ 6-O-phosphonato-beta-D-fructofuranose | cytosol | 5.3.1.9 | UAWH01000014_1_148 or UAWH01000014_1_174 | -
ITP:D-glucose 6-phosphotransferase | beta-D-Glucose + ITP → H+ + IDP + beta-D-Glucose 6-phosphate | cytosol | 2.7.1.1, 2.7.1.2 | UAWH01000006_1_11 | -
ITP:D-fructose 6-phosphotransferase | ITP + D-Fructose → H+ + IDP + 6-O-phosphonato-beta-D-fructofuranose | cytosol | 2.7.1.1, 2.7.1.2 | UAWH01000006_1_11 | -
ITP:D-mannose 6-phosphotransferase | ITP + ALPHA-D-MANNOSE → H+ + IDP + D-mannose-6-phosphate | cytosol | 2.7.1.1, 2.7.1.2 | UAWH01000006_1_11 | -
ITP:D-mannose 6-phosphotransferase | ITP + beta-D-Mannose → H+ + IDP + D-mannose-6-phosphate | cytosol | 2.7.1.1, 2.7.1.2 | UAWH01000006_1_11 | -
ITP:D-glucosamine 6-phosphotransferase | ITP + beta-D-Glucosamine → H+ + IDP + D-Glucosamine phosphate | cytosol | 2.7.1.1, 2.7.1.2 | UAWH01000006_1_11 | -
dATP:pyruvate 2-O-phosphotransferase | H+ + Phosphoenolpyruvate + dADP → Pyruvate + dATP | cytosol | 2.7.1.40 | UAWH01000005_1_385 or UAWH01000005_1_42 | -
dATP:D-glucose 6-phosphotransferase | D-Glucose + dATP → H+ + D-glucose-6-phosphate + dADP | cytosol | 2.7.1.1, 2.7.1.2 | UAWH01000006_1_11 | -
dATP:D-fructose 6-phosphotransferase | D-Fructose + dATP → H+ + D-fructose-6-phosphate + dADP | cytosol | 2.7.1.1, 2.7.1.2 | UAWH01000006_1_11 | -
dATP:D-mannose 6-phosphotransferase | dATP + D-Mannose → H+ + D-mannose-6-phosphate + dADP | cytosol | 2.7.1.1, 2.7.1.2 | UAWH01000006_1_11 | -
dATP:D-glucosamine 6-phosphotransferase | dATP + GLUM → H+ + D-Glucosamine phosphate + dADP | cytosol | 2.7.1.1, 2.7.1.2 | UAWH01000006_1_11 | -
dATP:D-hexose 6-phosphotransferase | dATP + D-Hexose → dADP + D-Hexose 6-phosphate | cytosol | 2.7.1.1, 2.7.1.2 | UAWH01000006_1_11 | -
dATP:D-hexose 6-phosphotransferase | dATP + Sorbitol → H+ + dADP + Sorbitol 6-phosphate | cytosol | 2.7.1.1, 2.7.1.2 | UAWH01000006_1_11 | -
dATP:D-glucose 6-phosphotransferase | dATP + ALPHA-D-GLUCOSE → H+ + dADP + 6-O-phosphonato-alpha-D-glucopyranose | cytosol | 2.7.1.1, 2.7.1.2 | UAWH01000006_1_11 | -
dATP:D-glucose 6-phosphotransferase | beta-D-Glucose + dATP → H+ + dADP + beta-D-Glucose 6-phosphate | cytosol | 2.7.1.1, 2.7.1.2 | UAWH01000006_1_11 | -
dATP:D-fructose 6-phosphotransferase | D-Fructose + dATP → H+ + dADP + 6-O-phosphonato-beta-D-fructofuranose | cytosol | 2.7.1.1, 2.7.1.2 | UAWH01000006_1_11 | -
dATP:D-mannose 6-phosphotransferase | dATP + ALPHA-D-MANNOSE → H+ + D-mannose-6-phosphate + dADP | cytosol | 2.7.1.1, 2.7.1.2 | UAWH01000006_1_11 | -
dATP:D-mannose 6-phosphotransferase | dATP + beta-D-Mannose → H+ + D-mannose-6-phosphate + dADP | cytosol | 2.7.1.1, 2.7.1.2 | UAWH01000006_1_11 | -
dATP:D-glucosamine 6-phosphotransferase | dATP + beta-D-Glucosamine → H+ + D-Glucosamine phosphate + dADP | cytosol | 2.7.1.1, 2.7.1.2 | UAWH01000006_1_11 | -
dGTP:pyruvate 2-O-phosphotransferase | H+ + Phosphoenolpyruvate + dGDP → Pyruvate + dGTP | cytosol | 2.7.1.40 | UAWH01000005_1_385 or UAWH01000005_1_42 | -
NTP:pyruvate O2-phosphotransferase | H+ + Phosphoenolpyruvate + NDP → Pyruvate + NTP | cytosol | 2.7.1.40 | UAWH01000005_1_385 or UAWH01000005_1_42 | -
Ethanol:NAD+ oxidoreductase | NAD + Ethanol ⇌ H+ + NADH + Acetaldehyde | cytosol | 1.1.1.1 | UAWH01000005_1_45 or UAWH01000014_1_1129 or UAWH01000014_1_374 or UAWH01000015_1_331 | -
acetaldehyde:NAD+ oxidoreductase (CoA-acetylating) | NAD + CoA + Acetaldehyde ⇌ H+ + NADH + Acetyl-CoA | cytosol | 1.2.1.10 | UAWH01000014_1_374 | -
acetyl-CoA:phosphate acetyltransferase | Phosphate + Acetyl-CoA ⇌ CoA + Acetylphosphate | cytosol | 2.3.1.8 | UAWH01000014_1_103 or UAWH01000016_1_84 | -
ATP:D-fructose 6-phosphotransferase | ATP + D-Fructose → H+ + ADP + D-fructose-6-phosphate | cytosol | 2.7.1.4 | UAWH01000005_1_90 or UAWH01000006_1_11 or UAWH01000014_1_299 | -
Glycerol:NAD+ oxidoreductase | NAD + Glycerol ⇌ H+ + NADH + D-Glyceraldehyde | cytosol | 1.1.1.1 | UAWH01000005_1_45 or UAWH01000014_1_1129 or UAWH01000014_1_374 or UAWH01000015_1_14 or UAWH01000015_1_331 | -
D-Glyceraldehyde-3-phosphate:NAD+ oxidoreductase(phosphorylating) | Phosphate + NAD + Glyceraldehyde3-phosphate ⇌ H+ + NADH + 1,3-Bisphospho-D-glycerate | cytosol | 1.2.1.12 | UAWH01000014_1_274 | -
ATP:3-phospho-D-glycerate 1-phosphotransferase | ATP + 3-Phosphoglycerate ⇌ ADP + 1,3-Bisphospho-D-glycerate | cytosol | 2.7.2.3 | UAWH01000014_1_275 | -
3-phospho-D-glycerate 1,2-phosphomutase | H+ + 1,3-Bisphospho-D-glycerate → DPG | cytosol | 5.4.2.11 | UAWH01000005_1_596 | -
2,3-bisphospho-D-glycerate 2-phosphohydrolase | H2O + DPG → Phosphate + 2 H+ + 3-Phosphoglycerate | cytosol | 5.4.2.11 | UAWH01000005_1_596 | -
2-Phospho-D-glycerate 2,3-phosphomutase | 2-Phospho-D-glycerate ⇌ 3-Phosphoglycerate | cytosol | 5.4.2.12 | UAWH01000005_1_596 or UAWH01000014_1_277 | -
butanal:NAD+ oxidoreductase (CoA-acylating) | NAD + CoA + Butanal ⇌ H+ + NADH + Butyryl-CoA | cytosol | 1.2.1.57 | UAWH01000014_1_374 | -
ATP:D-mannose 6-phosphotransferase | ATP + D-Mannose → H+ + ADP + D-mannose-6-phosphate | cytosol | 2.7.1.1, 2.7.1.2 | UAWH01000006_1_11 | -
D-Ribulose-5-phosphate 3-epimerase | D-Ribulose5-phosphate ⇌ D-Xylulose5-phosphate | cytosol | 5.1.3.1 | UAWH01000016_1_95 | -
ATP:beta-D-glucose 6-phosphotransferase | beta-D-Glucose + ATP → H+ + ADP + beta-D-Glucose 6-phosphate | cytosol | 2.7.1.1, 2.7.1.2 | UAWH01000006_1_11 | -
ATP:D-glucosamine 6-phosphotransferase | ATP + GLUM → H+ + ADP + D-Glucosamine phosphate | cytosol | 2.7.1.1, 2.7.1.2 | UAWH01000006_1_11 | -
6-Phospho-D-glucono-1,5-lactone lactonohydrolase | H2O + 6-phospho-D-glucono-1-5-lactone → H+ + 6-Phospho-D-gluconate | cytosol | 3.1.1.31 | UAWH01000014_1_460 | -
Retinol:NAD+ oxidoreductase | NAD + Retinol ⇌ H+ + NADH + Retinal | cytosol | 1.1.1.1 | UAWH01000005_1_45 or UAWH01000014_1_1129 or UAWH01000014_1_374 or UAWH01000015_1_331 | -
(R)-Mevalonate:NAD+ oxidoreductase | NADH + Mevaldate → NAD + Mevalonic acid | cytosol | 1.1.1.1 | UAWH01000005_1_45 or UAWH01000014_1_1129 or UAWH01000014_1_374 or UAWH01000015_1_331 | -
Propane-1,3-diol:NAD+ 1-oxidoreductase | H+ + NADH + Propanal ⇌ NAD + Optal | cytosol | 1.1.1.1 | UAWH01000005_1_45 or UAWH01000014_1_1129 or UAWH01000014_1_374 or UAWH01000015_1_331 | -
Phenylethylalcohol:NAD+ oxidoreductase | NAD + 2-phenylethanol ⇌ H+ + NADH + alpha-Tolualdehyde | cytosol | 1.1.1.1 | UAWH01000005_1_45 or UAWH01000014_1_1129 or UAWH01000014_1_374 or UAWH01000015_1_331 | -
ATP:D-hexose 6-phosphotransferase | ATP + D-Hexose → ADP + D-Hexose 6-phosphate | cytosol | 2.7.1.1, 2.7.1.2 | UAWH01000006_1_11 | -
ATP:D-hexose 6-phosphotransferase | ATP + Sorbitol → H+ + ADP + Sorbitol 6-phosphate | cytosol | 2.7.1.1, 2.7.1.2 | UAWH01000006_1_11 | -
3-Mercaptolactate:NAD+ oxidoreductase | NAD + 3-Mercaptolactate ⇌ H+ + NADH + Mercaptopyruvate | cytosol | 1.1.1.27 | UAWH01000005_1_792 or UAWH01000007_1_3 | -
3-Phospho-D-erythronate hydro-lyase | 3-Phospho-D-erythronate ⇌ H2O + Phosphoenol-4-deoxy-3-tetrulosonate | cytosol | 4.2.1.11 | UAWH01000014_1_284 or UAWH01000018_1_239 | -
4-Hydroxyphenylethanol:NAD+ oxidoreductase | NAD + Tyrosol ⇌ H+ + NADH + 4-Hydroxyphenylacetaldehyde | cytosol | 1.1.1.1 | UAWH01000005_1_45 or UAWH01000014_1_1129 or UAWH01000014_1_374 or UAWH01000015_1_331 | -
rxn03282 | NAD + 5beta-Cholestane-3alpha,7alpha,26-triol ⇌ H+ + NADH + 3alpha,7alpha-Dihydroxy-5beta-cholestan-26-al | cytosol | 1.1.1.1 | UAWH01000005_1_45 or UAWH01000014_1_1129 or UAWH01000014_1_374 or UAWH01000015_1_331 | -
3,4-Dihydroxyphenylethyleneglycol:NAD+ oxidoreductase | NAD + 3,4-Dihydroxyphenylethyleneglycol ⇌ H+ + NADH + 3,4-Dihydroxymandelaldehyde | cytosol | 1.1.1.1 | UAWH01000005_1_45 or UAWH01000014_1_1129 or UAWH01000014_1_374 or UAWH01000015_1_331 | -
3-Methylbutanol:NAD(P) oxidoreductase | NAD + Isoamyl alcohol ⇌ H+ + NADH + 3-Methylbutanal | cytosol | 1.1.1.1 | UAWH01000005_1_45 or UAWH01000014_1_1129 or UAWH01000014_1_374 or UAWH01000015_1_331 | -
1-hydroxymethylnaphthalene:NAD+ oxidoreductase | NAD + 1-Naphthalenemethanol ⇌ H+ + NADH + 1-Naphthaldehyde | cytosol | 1.1.1.1 | UAWH01000005_1_45 or UAWH01000014_1_1129 or UAWH01000014_1_374 or UAWH01000015_1_331 | -
(2-naphthyl)methanol:NAD+ oxidoreductase | NAD + (2-Naphthyl)methanol ⇌ H+ + NADH + 2-Naphthaldehyde | cytosol | 1.1.1.1 | UAWH01000005_1_45 or UAWH01000014_1_1129 or UAWH01000014_1_374 or UAWH01000015_1_331 | -
Trichloroethanol:NAD+ oxidoreductase | H+ + NADH + Chloral hydrate → H2O + NAD + Trichloroethanol | cytosol | 1.1.1.1 | UAWH01000005_1_45 or UAWH01000014_1_1129 or UAWH01000014_1_374 or UAWH01000015_1_331 | -
alcophosphamide:NAD+ oxidoreductase | H+ + NADH + Aldophosphamide ⇌ NAD + Alcophosphamide | cytosol | 1.1.1.1 | UAWH01000005_1_45 or UAWH01000014_1_1129 or UAWH01000014_1_374 or UAWH01000015_1_331 | -
2-phenyl-1,3-propanediol monocarbamate:NAD+ oxidoreductase | NAD + 2-Phenyl-1,3-propanediol monocarbamate ⇌ H+ + NADH + 3-Carbamoyl-2-phenylpropionaldehyde | cytosol | 1.1.1.1 | UAWH01000005_1_45 or UAWH01000014_1_1129 or UAWH01000014_1_374 or UAWH01000015_1_331 | -
4-hydroxy-5-phenyltetrahydro-1,3-oxazin-2-one:NAD+ oxidoreductase | NAD + 4-Hydroxy-5-phenyltetrahydro-1,3-oxazin-2-one ⇌ H+ + NADH + 5-Phenyl-1,3-oxazinane-2,4-dione | cytosol | 1.1.1.1 | UAWH01000005_1_45 or UAWH01000014_1_1129 or UAWH01000014_1_374 or UAWH01000015_1_331 | -
trans-3-Chloro-2-propene-1-ol:NAD+ oxidoreductase | NAD + trans-3-Chloro-2-propene-1-ol ⇌ H+ + NADH + 3-Chloroallyl aldehyde | cytosol | 1.1.1.1 | UAWH01000005_1_45 or UAWH01000014_1_1129 or UAWH01000014_1_374 or UAWH01000015_1_331 | -
cis-3-Chloro-2-propene-1-ol:NAD+ oxidoreductase | NAD + cis-3-Chloro-2-propene-1-ol ⇌ H+ + NADH + cis-3-Chloroallyl aldehyde | cytosol | 1.1.1.1 | UAWH01000005_1_45 or UAWH01000014_1_1129 or UAWH01000014_1_374 or UAWH01000015_1_331 | -
ATP:D-fructose 6-phosphotransferase | ATP + D-Fructose → H+ + ADP + 6-O-phosphonato-beta-D-fructofuranose | cytosol | 2.7.1.4 | UAWH01000005_1_90 or UAWH01000006_1_11 or UAWH01000014_1_299 | -
ATP:D-mannose 6-phosphotransferase | ATP + ALPHA-D-MANNOSE → H+ + ADP + D-mannose-6-phosphate | cytosol | 2.7.1.1, 2.7.1.2 | UAWH01000006_1_11 | -
ATP:D-mannose 6-phosphotransferase | ATP + beta-D-Mannose → H+ + ADP + D-mannose-6-phosphate | cytosol | 2.7.1.1, 2.7.1.2 | UAWH01000006_1_11 | -
ATP:alpha-D-glucose 6-phosphotransferase | ATP + ALPHA-D-GLUCOSE → H+ + ADP + 6-O-phosphonato-alpha-D-glucopyranose | cytosol | 2.7.1.1, 2.7.1.2 | UAWH01000006_1_11 | -
ATP:D-glucosamine 6-phosphotransferase | ATP + beta-D-Glucosamine → H+ + ADP + D-Glucosamine phosphate | cytosol | 2.7.1.1, 2.7.1.2 | UAWH01000006_1_11 | -
ATP:D-fructose 6-phosphotransferase | ATP + FRUCTOSE → H+ + ADP + 6-O-phosphonato-beta-D-fructofuranose | cytosol | 2.7.1.4 | UAWH01000005_1_90 or UAWH01000006_1_11 or UAWH01000014_1_299 | -
Ribulose Phosphate 3 Epimerase | L-ribulose-5-phosphate ⇌ L-Xylulose 5-phosphate | cytosol | 5.1.3.1 | UAWH01000016_1_95 | -

Genes: UAWH01000005_1_385, UAWH01000005_1_42, UAWH01000014_1_374, UAWH01000014_1_103, UAWH01000016_1_84, UAWH01000006_1_11, UAWH01000014_1_284, UAWH01000018_1_239, UAWH01000005_1_792, UAWH01000007_1_3, UAWH01000005_1_45, UAWH01000014_1_1129, UAWH01000015_1_331, UAWH01000005_1_90, UAWH01000014_1_299, UAWH01000014_1_148, UAWH01000014_1_174, UAWH01000015_1_14, UAWH01000014_1_274, UAWH01000014_1_275, UAWH01000005_1_596, UAWH01000014_1_277, UAWH01000016_1_95, UAWH01000014_1_460